Cardiolipin Biosynthesis CL(a-13:0/i-14:0/i-13:0/a-15:0) (SMP0046026, PW046932)

Organism: Homo sapiens
Category: Disease

Summary
Cardiolipin (CL) is an important component of the inner mitochondrial membrane where it constitutes about 20% of the total lipid composition. It is essential for the optimal function of numerous enzymes that are involved in mitochondrial energy metabolism. (Wikipedia) Cardiolipin biosynthesis occurs mainly in the mitochondria, but there also exists an alternative synthesis route for CDP-diacylglycerol that takes place in the endoplasmic reticulum. This second route may supplement this pathway. All membrane-localized enzymes are coloured dark green in the image. First, dihydroxyacetone phosphate (or glycerone phosphate) from glycolysis is used by the cytosolic enzyme glycerol-3-phosphate dehydrogenase [NAD(+)] to synthesize sn-glycerol 3-phosphate. Second, the mitochondrial outer membrane enzyme glycerol-3-phosphate acyltransferase esterifies an acyl-group to the sn-1 position of sn-glycerol 3-phosphate to form 1-acyl-sn-glycerol 3-phosphate (lysophosphatidic acid or LPA). Third, the enzyme 1-acyl-sn-glycerol-3-phosphate acyltransferase converts LPA into phosphatidic acid (PA or 1,2-diacyl-sn-glycerol 3-phosphate) by esterifying an acyl-group to the sn-2 position of the glycerol backbone. PA is then transferred to the inner mitochondrial membrane to continue cardiolipin synthesis. Fourth, magnesium-dependent phosphatidate cytidylyltransferase catalyzes the conversion of PA into CDP-diacylglycerol. Fifth, CDP-diacylglycerol--glycerol-3-phosphate 3-phosphatidyltransferase synthesizes phosphatidylglycerophosphate (PGP). Sixth, phosphatidylglycerophosphatase and protein-tyrosine phosphatase dephosphorylates PGP to form phosphatidylglycerol (PG). Last, cardiolipin synthase catalyzes the synthesis of cardiolipin by transferring a phosphatidyl group from a second CDP-diacylglycerol to PG. It requires a divalent metal cation cofactor. Newly synthesized cardiolipins undergo remodeling, a process carried out by the enzyme tafazzin. A mutated tafazzin gene disrupts this post-synthetic remodeling and causes Barth syndrome (BTHS), an X-linked human disease (PMID: 16973164). BTHS patients seem to lack acyl specificity and consequently, many potential cardiolipin species can exist (PMID: 16226238).

Reactions and transport
1. NADH + Dihydroxyacetone phosphate + Hydrogen Ion => NAD + Glycerol 3-phosphate; enzyme: Glycerol-3-phosphate dehydrogenase [NAD(+)], cytoplasmic (GPD1)
2. Anteisotridecanoyl-CoA + Glycerol 3-phosphate => Coenzyme A + LPA(a-13:0/0:0); enzyme: Glycerol-3-phosphate acyltransferase 1, mitochondrial (GPAM)
3. LPA(a-13:0/0:0) + Isotetradecanoyl-CoA => Coenzyme A + PA(a-13:0/i-14:0); enzyme: 1-acyl-sn-glycerol-3-phosphate acyltransferase epsilon (AGPAT5)
4. Cytidine triphosphate + PA(a-13:0/i-14:0) => CDP-DG(a-13:0/i-14:0) + Pyrophosphate; enzyme: Phosphatidate cytidylyltransferase 2 (CDS2); EC 2.7.7.41
5. CDP-DG(a-13:0/i-14:0) + Glycerol 3-phosphate => Cytidine monophosphate + PGP(a-13:0/i-14:0); enzyme: CDP-diacylglycerol--glycerol-3-phosphate 3-phosphatidyltransferase, mitochondrial (PGS1); EC 2.7.8.5
6. Water + PGP(a-13:0/i-14:0) => PG(a-13:0/i-14:0) + Phosphate; enzyme: Phosphatidylglycerophosphatase and protein-tyrosine phosphatase 1 (PTPMT1)
7. CDP-DG(i-13:0/a-15:0) + PG(a-13:0/i-14:0) => Cytidine monophosphate + CL(a-13:0/i-14:0/i-13:0/a-15:0); enzyme: Cardiolipin synthase (CRLS1)

Linked pathways
Glycolysis via Dihydroxyacetone phosphate

Proteins
Phosphatidate cytidylyltransferase 2 (CDS2, O95674); Cardiolipin synthase (CRLS1, Q9UJA2); CDP-diacylglycerol--glycerol-3-phosphate 3-phosphatidyltransferase, mitochondrial (PGS1, Q32NB8); Glycerol-3-phosphate acyltransferase 1, mitochondrial (GPAM, Q9HCL2); Glycerol-3-phosphate dehydrogenase [NAD(+)], cytoplasmic (GPD1, P21695); Phosphatidylglycerophosphatase and protein-tyrosine phosphatase 1 (PTPMT1, Q8WUK0); 1-acyl-sn-glycerol-3-phosphate acyltransferase epsilon (AGPAT5, Q9NUQ2)

Metabolites
Anteisotridecanoyl-CoA; CDP-DG(a-13:0/i-14:0); CDP-DG(i-13:0/a-15:0); CL(a-13:0/i-14:0/i-13:0/a-15:0); Coenzyme A; Cytidine monophosphate; Cytidine triphosphate; Dihydroxyacetone phosphate; Glycerol 3-phosphate; Hydrogen Ion; Isotetradecanoyl-CoA; LPA(a-13:0/0:0); NAD; NADH; PA(a-13:0/i-14:0); PG(a-13:0/i-14:0); PGP(a-13:0/i-14:0); Phosphate; Pyrophosphate; Water

References
PMID 16678169, PMID 21173190, PMID 22409430, PMID 18238778, PMID 16460752, PMID 24549054, PMID 7772607, PMID 14702039, PMID 17974005